One subsystem of Gut microbiome atlas model msp_0301, a genome-scale metabolic model of Faecalibacterium prausnitzii 1 (metagenomic species pangenome msp_0301): 3 reactions.
The model file names no subsystems; reactions are grouped by the subsystem or pathway that their identifiers have in BiGG, VMH, KEGG or MetaCyc, so a group may be only a fragment of its pathway.

reaction | equation | compartment | EC | gene rule | PMID
4-Nitrophenyl phosphate phosphohydrolase | H2O + 4-Nitrophenyl phosphate -> Phosphate + H+ + PNP | cytosol | 3.1.3.1, 3.1.3.2, 3.1.3.41 | - | -
Acylamide aminohydrolase | H2O + Benzamide -> NH3 + Benzoate | cytosol | 3.5.1.4 | - | -
rxn07479 | FMN + (S)-Mandelate -> FMNH2 + Benzoylformate | cytosol | 1.1.2.- | - | -

Subsystem: Aminobenzoate degradation